A KEGG organism pathway
Organism: Kiritimatiella glycovorans (Prokaryotes > Bacteria > Kiritimatiellota > Kiritimatiella)
Projected from a reference pathway through KEGG orthologs, so not all of it need apply to this organism.

Reaction sequence 1
1. Pyruvate => (S)-2-Acetolactate. (S)-2-Acetolactate + CO2 <=> 2 Pyruvate (R00226, EC 2.2.1.6). Catalysed by acetolactate synthase I/II/III large subunit: ilvB (L21SP4_01161); acetolactate synthase I/III small subunit: ilvH (L21SP4_01160).
2. (S)-2-Acetolactate <=> 3-Hydroxy-3-methyl-2-oxobutanoic acid (R05071, EC 1.1.1.86). Catalysed by ketol-acid reductoisomerase: ilvC (L21SP4_01653).
3. 3-Hydroxy-3-methyl-2-oxobutanoic acid => (R)-2,3-Dihydroxy-3-methylbutanoate. (R)-2,3-Dihydroxy-3-methylbutanoate + NADP+ <=> 3-Hydroxy-3-methyl-2-oxobutanoic acid + NADPH + H+ (R04440, EC 1.1.1.86). Catalysed by ketol-acid reductoisomerase: ilvC.
  Alternative to steps 2-3: (S)-2-Acetolactate => (R)-2,3-Dihydroxy-3-methylbutanoate. (R)-2,3-Dihydroxy-3-methylbutanoate + NADP+ <=> (S)-2-Acetolactate + NADPH + H+ (R04439, EC 1.1.1.86). Catalysed by ketol-acid reductoisomerase: ilvC.
4. (R)-2,3-Dihydroxy-3-methylbutanoate => 3-Methyl-2-oxobutanoic acid. (R)-2,3-Dihydroxy-3-methylbutanoate <=> 3-Methyl-2-oxobutanoic acid + H2O (R04441, EC 4.2.1.9). Catalysed by dihydroxy-acid dehydratase: ilvD (L21SP4_00018).
5. 3-Methyl-2-oxobutanoic acid <=> L-Valine. L-Valine + 2-Oxoglutarate <=> 3-Methyl-2-oxobutanoic acid + L-Glutamate (R01214, EC 2.6.1.42). Catalysed by branched-chain amino acid aminotransferase: ilvE_2 (L21SP4_02111).
6. New starting compound: 2-Oxobutanoate => (S)-2-Aceto-2-hydroxybutanoate. Pyruvate + 2-Oxobutanoate <=> (S)-2-Aceto-2-hydroxybutanoate + CO2 (R08648, EC 2.2.1.6). Catalysed by acetolactate synthase I/II/III large subunit: ilvB; acetolactate synthase I/III small subunit: ilvH.
7. (S)-2-Aceto-2-hydroxybutanoate <=> (R)-3-Hydroxy-3-methyl-2-oxopentanoate (R05069, EC 1.1.1.86). Catalysed by ketol-acid reductoisomerase: ilvC.
8. (R)-3-Hydroxy-3-methyl-2-oxopentanoate => (R)-2,3-Dihydroxy-3-methylpentanoate. (R)-2,3-Dihydroxy-3-methylpentanoate + NADP+ <=> (R)-3-Hydroxy-3-methyl-2-oxopentanoate + NADPH + H+ (R05068, EC 1.1.1.86). Catalysed by ketol-acid reductoisomerase: ilvC.
9. (R)-2,3-Dihydroxy-3-methylpentanoate => (S)-3-Methyl-2-oxopentanoic acid. (R)-2,3-Dihydroxy-3-methylpentanoate <=> (S)-3-Methyl-2-oxopentanoic acid + H2O (R05070, EC 4.2.1.9). Catalysed by dihydroxy-acid dehydratase: ilvD.
10. (S)-3-Methyl-2-oxopentanoic acid <=> L-Isoleucine. L-Isoleucine + 2-Oxoglutarate <=> (S)-3-Methyl-2-oxopentanoic acid + L-Glutamate (R02199, EC 2.6.1.42). Catalysed by branched-chain amino acid aminotransferase: ilvE_2.

Reaction sequence 2
1. L-Aspartate => 4-Phospho-L-aspartate. ATP + L-Aspartate <=> ADP + 4-Phospho-L-aspartate (R00480, EC 2.7.2.4). Catalysed by aspartate kinase: lysC (L21SP4_01846).
2. 4-Phospho-L-aspartate => L-Aspartate 4-semialdehyde. L-Aspartate 4-semialdehyde + Orthophosphate + NADP+ <=> 4-Phospho-L-aspartate + NADPH + H+ (R02291, EC 1.2.1.11). Catalysed by aspartate-semialdehyde dehydrogenase: asd (L21SP4_00344).
3. L-Aspartate 4-semialdehyde => (2S,4S)-4-Hydroxy-2,3,4,5-tetrahydrodipicolinate. L-Aspartate 4-semialdehyde + Pyruvate <=> (2S,4S)-4-Hydroxy-2,3,4,5-tetrahydrodipicolinate + H2O (R10147, EC 4.3.3.7). Catalysed by 4-hydroxy-tetrahydrodipicolinate synthase: dapA (L21SP4_00442).
4. (2S,4S)-4-Hydroxy-2,3,4,5-tetrahydrodipicolinate => 2,3,4,5-Tetrahydrodipicolinate. 2,3,4,5-Tetrahydrodipicolinate + NAD+ + H2O <=> (2S,4S)-4-Hydroxy-2,3,4,5-tetrahydrodipicolinate + NADH + H+ (R04198, EC 1.17.1.8). Catalysed by 4-hydroxy-tetrahydrodipicolinate reductase: dapB (L21SP4_00443). Alternatively: 2,3,4,5-Tetrahydrodipicolinate + NADP+ + H2O <=> (2S,4S)-4-Hydroxy-2,3,4,5-tetrahydrodipicolinate + NADPH + H+ (R04199, EC 1.17.1.8). Catalysed by 4-hydroxy-tetrahydrodipicolinate reductase: dapB.
5. 2,3,4,5-Tetrahydrodipicolinate => LL-2,6-Diaminoheptanedioate. LL-2,6-Diaminoheptanedioate + 2-Oxoglutarate <=> 2,3,4,5-Tetrahydrodipicolinate + L-Glutamate + H2O (R07613, EC 2.6.1.83). Catalysed by LL-diaminopimelate aminotransferase: dapL (L21SP4_00295).
6. LL-2,6-Diaminoheptanedioate <=> meso-2,6-Diaminoheptanedioate (R02735, EC 5.1.1.7). Catalysed by diaminopimelate epimerase: dapF (L21SP4_00833).
7. meso-2,6-Diaminoheptanedioate => L-Lysine. meso-2,6-Diaminoheptanedioate <=> L-Lysine + CO2 (R00451, EC 4.1.1.20). Catalysed by diaminopimelate decarboxylase: lysA (L21SP4_00441).

Reaction sequence 3
1. Chorismate => Anthranilate. Chorismate + Ammonia <=> Anthranilate + Pyruvate + H2O (R00985, EC 4.1.3.27). Catalysed by anthranilate synthase component I: trpE (L21SP4_00593); anthranilate synthase component II: trpG (L21SP4_00594). Alternatively: Chorismate + L-Glutamine <=> Anthranilate + Pyruvate + L-Glutamate (R00986, EC 4.1.3.27). Catalysed by anthranilate synthase component I: trpE; anthranilate synthase component II: trpG.
2. Anthranilate => N-(5-Phospho-D-ribosyl)anthranilate. N-(5-Phospho-D-ribosyl)anthranilate + Diphosphate <=> Anthranilate + 5-Phospho-alpha-D-ribose 1-diphosphate (R01073, EC 2.4.2.18). Catalysed by anthranilate phosphoribosyltransferase: trpD (L21SP4_01732).
3. N-(5-Phospho-D-ribosyl)anthranilate <=> 1-(2-Carboxyphenylamino)-1-deoxy-D-ribulose 5-phosphate (R03509, EC 5.3.1.24). Catalysed by phosphoribosylanthranilate isomerase: trpF (L21SP4_00207).
4. 1-(2-Carboxyphenylamino)-1-deoxy-D-ribulose 5-phosphate => Indoleglycerol phosphate. 1-(2-Carboxyphenylamino)-1-deoxy-D-ribulose 5-phosphate <=> Indoleglycerol phosphate + CO2 + H2O (R03508, EC 4.1.1.48). Catalysed by indole-3-glycerol phosphate synthase: trpC (L21SP4_02231).
5. Indoleglycerol phosphate => L-Tryptophan. L-Serine + Indoleglycerol phosphate <=> L-Tryptophan + D-Glyceraldehyde 3-phosphate + H2O (R02722, EC 4.2.1.20). Catalysed by tryptophan synthase alpha chain: trpA (L21SP4_01459); tryptophan synthase beta chain: trpB_1 (L21SP4_00206), trpB_2 (L21SP4_00210); tryptophan synthase beta chain: trpB_3 (L21SP4_01364).

Reaction sequence 4
1. L-Glutamate => N-Acetyl-L-glutamate. Acetyl-CoA + L-Glutamate <=> CoA + N-Acetyl-L-glutamate (R00259, EC 2.3.1.1). Catalysed by glutamate N-acetyltransferase / amino-acid N-acetyltransferase: argJ (L21SP4_00437); bifunctional N-acetylglutamate synthase/kinase: L21SP4_01774.
2. N-Acetyl-L-glutamate => N-Acetyl-L-glutamate 5-phosphate. ATP + N-Acetyl-L-glutamate <=> ADP + N-Acetyl-L-glutamate 5-phosphate (R02649, EC 2.7.2.8). Catalysed by acetylglutamate kinase: argB (L21SP4_00438); bifunctional N-acetylglutamate synthase/kinase: L21SP4_01774.
3. N-Acetyl-L-glutamate 5-phosphate => N-Acetyl-L-glutamate 5-semialdehyde. N-Acetyl-L-glutamate 5-semialdehyde + Orthophosphate + NADP+ <=> N-Acetyl-L-glutamate 5-phosphate + NADPH + H+ (R03443, EC 1.2.1.38). Catalysed by N-acetyl-gamma-glutamyl-phosphate reductase: argC (L21SP4_00029).
4. N-Acetyl-L-glutamate 5-semialdehyde => N-Acetylornithine. N-Acetylornithine + 2-Oxoglutarate <=> N-Acetyl-L-glutamate 5-semialdehyde + L-Glutamate (R02283, EC 2.6.1.11). Catalysed by acetylornithine/N-succinyldiaminopimelate aminotransferase: argD (L21SP4_00439).
5. N-Acetylornithine => L-Ornithine. N-Acetylornithine + H2O <=> Acetate + L-Ornithine (R00669, EC 3.5.1.16). Catalysed by acetylornithine deacetylase: argE (L21SP4_01654). Alternatively: N-Acetylornithine + L-Glutamate <=> L-Ornithine + N-Acetyl-L-glutamate (R02282, EC 2.3.1.35). Catalysed by glutamate N-acetyltransferase / amino-acid N-acetyltransferase: argJ.

Reaction sequence 5
1. Oxaloacetate + Acetyl-CoA => Citrate. Citrate + CoA <=> Acetyl-CoA + H2O + Oxaloacetate (R00351, EC 2.3.3.1). Catalysed by citrate synthase: gltA2 (L21SP4_00845).
2. Citrate => Isocitrate. Citrate <=> cis-Aconitate + H2O (R01325, EC 4.2.1.3). Catalysed by aconitate hydratase: citB (L21SP4_00761). Then: Isocitrate <=> cis-Aconitate + H2O (R01900, EC 4.2.1.3). Catalysed by aconitate hydratase: citB. Alternatively: Citrate <=> Isocitrate (R01324, EC 4.2.1.3). Catalysed by aconitate hydratase: citB.
3. Isocitrate => 2-Oxoglutarate. Isocitrate + NADP+ <=> Oxalosuccinate + NADPH + H+ (R01899, EC 1.1.1.42). Catalysed by isocitrate dehydrogenase: icd (L21SP4_00989). Then: Oxalosuccinate <=> 2-Oxoglutarate + CO2 (R00268, EC 1.1.1.42). Catalysed by isocitrate dehydrogenase: icd. Alternatively: Isocitrate + NADP+ <=> 2-Oxoglutarate + CO2 + NADPH + H+ (R00267, EC 1.1.1.42). Catalysed by isocitrate dehydrogenase: icd.

Reaction sequence 6
1. L-Glutamate => L-Glutamyl 5-phosphate. ATP + L-Glutamate <=> ADP + L-Glutamyl 5-phosphate (R00239, EC 2.7.2.11). Catalysed by glutamate 5-kinase: proB (L21SP4_02025).
2. L-Glutamyl 5-phosphate => L-Glutamate 5-semialdehyde. L-Glutamate 5-semialdehyde + Orthophosphate + NADP+ <=> L-Glutamyl 5-phosphate + NADPH + H+ (R03313, EC 1.2.1.41). Catalysed by glutamate-5-semialdehyde dehydrogenase: proA_2 (L21SP4_02026).
3. L-Glutamate 5-semialdehyde => (S)-1-Pyrroline-5-carboxylate. L-Glutamate 5-semialdehyde <=> (S)-1-Pyrroline-5-carboxylate + H2O (R03314). Non-enzymatic.
4. (S)-1-Pyrroline-5-carboxylate => L-Proline. L-Proline + NADP+ <=> (S)-1-Pyrroline-5-carboxylate + NADPH + H+ (R01251, EC 1.5.1.2). Catalysed by pyrroline-5-carboxylate reductase: proC (L21SP4_01056).

Reaction sequence 7
1. Carbamoyl phosphate + L-Ornithine => L-Citrulline. Carbamoyl phosphate + L-Ornithine <=> Orthophosphate + L-Citrulline (R01398, EC 2.1.3.3). Catalysed by ornithine carbamoyltransferase: argF (L21SP4_00449).
2. L-Citrulline + L-Aspartate => N-(L-Arginino)succinate. ATP + L-Citrulline + L-Aspartate <=> AMP + Diphosphate + N-(L-Arginino)succinate (R01954, EC 6.3.4.5). Catalysed by argininosuccinate synthase: argG (L21SP4_00440).
3. N-(L-Arginino)succinate => L-Arginine + Fumarate. N-(L-Arginino)succinate <=> Fumarate + L-Arginine (R01086, EC 4.3.2.1). Catalysed by argininosuccinate lyase: argH (L21SP4_01261).

Reaction sequence 8
1. L-Serine => O-Acetyl-L-serine. L-Serine + Acetyl-CoA <=> O-Acetyl-L-serine + CoA (R00586, EC 2.3.1.30). Catalysed by serine O-acetyltransferase: cysE (L21SP4_00758).
2. O-Acetyl-L-serine + Hydrogen sulfide => L-Cysteine. O-Acetyl-L-serine + Hydrogen sulfide <=> L-Cysteine + Acetate (R00897, EC 2.5.1.47). Catalysed by cysteine synthase: cysK (L21SP4_00971).

Reaction sequence 9 (genes listed for only part of it)
1. 5-Phospho-alpha-D-ribose 1-diphosphate => 1-(5-Phospho-D-ribosyl)-ATP. 1-(5-Phospho-D-ribosyl)-ATP + Diphosphate <=> ATP + 5-Phospho-alpha-D-ribose 1-diphosphate (R01071, EC 2.4.2.17). Catalysed by ATP phosphoribosyltransferase: hisG (L21SP4_00172).
2. 1-(5-Phospho-D-ribosyl)-ATP => Phosphoribosyl-AMP. Reaction R04035. No gene is listed for this step.
3. Phosphoribosyl-AMP => 5-(5-Phospho-D-ribosylaminoformimino)-1-(5-phosphoribosyl)-imidazole-4-carboxamide. Phosphoribosyl-AMP + H2O <=> 5-(5-Phospho-D-ribosylaminoformimino)-1-(5-phosphoribosyl)-imidazole-4-carboxamide (R04037, EC 3.5.4.19). Catalysed by phosphoribosyl-AMP cyclohydrolase: L21SP4_00592.
4. 5-(5-Phospho-D-ribosylaminoformimino)-1-(5-phosphoribosyl)-imidazole-4-carboxamide <=> N-(5'-Phospho-D-1'-ribulosylformimino)-5-amino-1-(5''-phospho-D-ribosyl)-4-imidazolecarboxamide (R04640, EC 5.3.1.16). Catalysed by phosphoribosylformimino-5-aminoimidazole carboxamide ribotide isomerase: hisA (L21SP4_01949).
5. N-(5'-Phospho-D-1'-ribulosylformimino)-5-amino-1-(5''-phospho-D-ribosyl)-4-imidazolecarboxamide => D-erythro-1-(Imidazol-4-yl)glycerol 3-phosphate. N-(5'-Phospho-D-1'-ribulosylformimino)-5-amino-1-(5''-phospho-D-ribosyl)-4-imidazolecarboxamide + L-Glutamine <=> D-erythro-1-(Imidazol-4-yl)glycerol 3-phosphate + 1-(5'-Phosphoribosyl)-5-amino-4-imidazolecarboxamide + L-Glutamate (R04558, EC 4.3.2.10). Catalysed by imidazole glycerol-phosphate synthase subunit HisF: hisF (L21SP4_00591); imidazole glycerol-phosphate synthase subunit HisH: hisH1 (L21SP4_01950).
6. D-erythro-1-(Imidazol-4-yl)glycerol 3-phosphate => 3-(Imidazol-4-yl)-2-oxopropyl phosphate. D-erythro-1-(Imidazol-4-yl)glycerol 3-phosphate <=> 3-(Imidazol-4-yl)-2-oxopropyl phosphate + H2O (R03457, EC 4.2.1.19). Catalysed by imidazoleglycerol-phosphate dehydratase: hisB (L21SP4_01396).
7. 3-(Imidazol-4-yl)-2-oxopropyl phosphate => L-Histidinol phosphate. L-Histidinol phosphate + 2-Oxoglutarate <=> 3-(Imidazol-4-yl)-2-oxopropyl phosphate + L-Glutamate (R03243, EC 2.6.1.9). Catalysed by histidinol-phosphate aminotransferase: hisC (L21SP4_00043), hisC2 (L21SP4_01016).
8. L-Histidinol phosphate => L-Histidinol. L-Histidinol phosphate + H2O <=> L-Histidinol + Orthophosphate (R03013, EC 3.1.3.15). Catalysed by histidinol-phosphatase (PHP family): hisK (L21SP4_00809).
9. L-Histidinol => L-Histidinal. L-Histidinol + NAD+ <=> L-Histidinal + NADH + H+ (R03012, EC 1.1.1.23). Catalysed by histidinol dehydrogenase: hisD (L21SP4_00042).
10. L-Histidinal => L-Histidine. L-Histidinal + H2O + NAD+ <=> L-Histidine + NADH + H+ (R01163, EC 1.1.1.23). Catalysed by histidinol dehydrogenase: hisD.

Reaction sequence 10 (genes listed for only part of it)
1. L-Aspartate => 4-Phospho-L-aspartate. Reaction R00480 (lysC), as in step 1 of reaction sequence 2.
2. 4-Phospho-L-aspartate => L-Aspartate 4-semialdehyde. Reaction R02291 (asd), as in step 2 of reaction sequence 2.
3. L-Aspartate 4-semialdehyde => L-Homoserine. L-Homoserine + NAD+ <=> L-Aspartate 4-semialdehyde + NADH + H+ (R01773, EC 1.1.1.3). Catalysed by homoserine dehydrogenase: hom (L21SP4_01444). Alternatively: L-Homoserine + NADP+ <=> L-Aspartate 4-semialdehyde + NADPH + H+ (R01775, EC 1.1.1.3). Catalysed by homoserine dehydrogenase: hom.
4. L-Homoserine => O-Succinyl-L-homoserine. Succinyl-CoA + L-Homoserine <=> CoA + O-Succinyl-L-homoserine (R01777, EC 2.3.1.46). Catalysed by homoserine O-acetyltransferase/O-succinyltransferase: metX (L21SP4_00976).
5. O-Succinyl-L-homoserine => L-Cystathionine. Reaction R03260. No gene is listed for this step.
6. From the product of step 3: L-Homoserine => O-Phospho-L-homoserine. Reaction R01771. No gene is listed for this step.
7. O-Phospho-L-homoserine => L-Cystathionine. Reaction R13363. No gene is listed for this step.
8. L-Cystathionine => L-Homocysteine. Reaction R01286. No gene is listed for this step.
9. L-Homocysteine => L-Methionine. 5-Methyltetrahydrofolate + L-Homocysteine <=> Tetrahydrofolate + L-Methionine (R00946, EC 2.1.1.13). Catalysed by 5-methyltetrahydrofolate--homocysteine methyltransferase: yitJ_1 (L21SP4_00336), yitJ_2 (L21SP4_01894). Alternatively: 5-Methyltetrahydropteroyltri-L-glutamate + L-Homocysteine <=> Tetrahydropteroyltri-L-glutamate + L-Methionine (R04405, EC 2.1.1.14). Catalysed by 5-methyltetrahydropteroyltriglutamate--homocysteine methyltransferase: metE (L21SP4_00711).

Reaction sequence 11 (genes listed for only part of it)
1. Phosphoenolpyruvate + D-Erythrose 4-phosphate => 2-Dehydro-3-deoxy-D-arabino-heptonate 7-phosphate. Phosphoenolpyruvate + D-Erythrose 4-phosphate + H2O <=> 2-Dehydro-3-deoxy-D-arabino-heptonate 7-phosphate + Orthophosphate (R01826, EC 2.5.1.54). Catalysed by 3-deoxy-7-phosphoheptulonate synthase: aroF (L21SP4_01017).
2. 2-Dehydro-3-deoxy-D-arabino-heptonate 7-phosphate => 3-Dehydroquinate. 2-Dehydro-3-deoxy-D-arabino-heptonate 7-phosphate <=> 3-Dehydroquinate + Orthophosphate (R03083, EC 4.2.3.4). Catalysed by 3-dehydroquinate synthase: aroB (L21SP4_00891).
3. 3-Dehydroquinate => 3-Dehydroshikimate. 3-Dehydroquinate <=> 3-Dehydroshikimate + H2O (R03084, EC 4.2.1.10). Catalysed by 3-dehydroquinate dehydratase II: aroQ (L21SP4_00621).
4. 3-Dehydroshikimate => Shikimate. Reaction R02413. No gene is listed for this step.
5. Shikimate => Shikimate 3-phosphate. ATP + Shikimate <=> ADP + Shikimate 3-phosphate (R02412, EC 2.7.1.71). Catalysed by shikimate kinase: aroK_1 (L21SP4_00543), aroK_2 (L21SP4_00602).
6. Shikimate 3-phosphate => 5-O-(1-Carboxyvinyl)-3-phosphoshikimate. Phosphoenolpyruvate + Shikimate 3-phosphate <=> Orthophosphate + 5-O-(1-Carboxyvinyl)-3-phosphoshikimate (R03460, EC 2.5.1.19). Catalysed by 3-phosphoshikimate 1-carboxyvinyltransferase: aroA (L21SP4_01019).
7. 5-O-(1-Carboxyvinyl)-3-phosphoshikimate => Chorismate. 5-O-(1-Carboxyvinyl)-3-phosphoshikimate <=> Chorismate + Orthophosphate (R01714, EC 4.2.3.5). Catalysed by chorismate synthase: aroC (L21SP4_00039).

Reaction sequence 12 (genes listed for only part of it)
1. Glycerone phosphate <=> D-Glyceraldehyde 3-phosphate. D-Glyceraldehyde 3-phosphate <=> Glycerone phosphate (R01015, EC 5.3.1.1). Catalysed by triosephosphate isomerase (TIM): L21SP4_00391, L21SP4_00559.
2. D-Glyceraldehyde 3-phosphate <=> 3-Phospho-D-glyceroyl phosphate. D-Glyceraldehyde 3-phosphate + Orthophosphate + NAD+ <=> 3-Phospho-D-glyceroyl phosphate + NADH + H+ (R01061, EC 1.2.1.12). Catalysed by glyceraldehyde 3-phosphate dehydrogenase (phosphorylating): gap (L21SP4_00485).
3. 3-Phospho-D-glyceroyl phosphate <=> 3-Phospho-D-glycerate. ATP + 3-Phospho-D-glycerate <=> ADP + 3-Phospho-D-glyceroyl phosphate (R01512, EC 2.7.2.3). Catalysed by phosphoglycerate kinase: pgk_tpi_1 (L21SP4_00558).
4. 3-Phospho-D-glycerate <=> 2-Phospho-D-glycerate. 2-Phospho-D-glycerate <=> 3-Phospho-D-glycerate (R01518, EC 5.4.2.11, 5.4.2.12). Catalysed by 2,3-bisphosphoglycerate-dependent phosphoglycerate mutase: gpmA (L21SP4_01985); 2,3-bisphosphoglycerate-independent phosphoglycerate mutase: gpmI (L21SP4_00597); 2,3-bisphosphoglycerate-independent phosphoglycerate mutase: L21SP4_01383, L21SP4_01443.
5. 2-Phospho-D-glycerate <=> Phosphoenolpyruvate. 2-Phospho-D-glycerate <=> Phosphoenolpyruvate + H2O (R00658, EC 4.2.1.11). Catalysed by enolase 1/2/3: eno (L21SP4_02068).
6. Phosphoenolpyruvate => Pyruvate. Reaction R00200. No gene is listed for this step.

Reaction sequence 13 (genes listed for only part of it)
1. D-Fructose 6-phosphate + D-Glyceraldehyde 3-phosphate <=> D-Erythrose 4-phosphate + D-Xylulose 5-phosphate (R01067, EC 2.2.1.1). Catalysed by transketolase: tktA (L21SP4_01787).
2. D-Erythrose 4-phosphate + D-Fructose 6-phosphate <=> Sedoheptulose 7-phosphate + D-Glyceraldehyde 3-phosphate. Sedoheptulose 7-phosphate + D-Glyceraldehyde 3-phosphate <=> D-Erythrose 4-phosphate + D-Fructose 6-phosphate (R08575, EC 2.2.1.2). Catalysed by transaldolase: tal (L21SP4_00829).
3. Sedoheptulose 7-phosphate + D-Glyceraldehyde 3-phosphate <=> D-Ribose 5-phosphate + D-Xylulose 5-phosphate (R01641, EC 2.2.1.1). Catalysed by transketolase: tktA.
4. D-Xylulose 5-phosphate <=> D-Ribulose 5-phosphate. D-Ribulose 5-phosphate <=> D-Xylulose 5-phosphate (R01529, EC 5.1.3.1). Catalysed by ribulose-phosphate 3-epimerase: rpe (L21SP4_01034).
5. D-Ribulose 5-phosphate <=> D-Ribose 5-phosphate. Reaction R01056. No gene is listed for this step.

Reaction sequence 14 (genes listed for only part of it)
1. Pyruvate => (R)-2-Methylmalate. Reaction R07399. No gene is listed for this step.
2. (R)-2-Methylmalate => 2-Methylmaleate. (R)-2-Methylmalate <=> 2-Methylmaleate + H2O (R03896, EC 4.2.1.35). Catalysed by 3-isopropylmalate/(R)-2-methylmalate dehydratase large subunit: leuC (L21SP4_01464); 3-isopropylmalate/(R)-2-methylmalate dehydratase small subunit: leuD1 (L21SP4_01463).
3. 2-Methylmaleate => D-erythro-3-Methylmalate. 2-Methylmaleate + H2O <=> D-erythro-3-Methylmalate (R03898, EC 4.2.1.35). Catalysed by 3-isopropylmalate/(R)-2-methylmalate dehydratase large subunit: leuC; 3-isopropylmalate/(R)-2-methylmalate dehydratase small subunit: leuD1.
4. D-erythro-3-Methylmalate => 2-Oxobutanoate. 2-Oxobutanoate + CO2 + NADH + H+ <=> D-erythro-3-Methylmalate + NAD+ (R00994, EC 1.1.1.85). Catalysed by 3-isopropylmalate dehydrogenase: leuB (L21SP4_01775).

Reaction sequence 15 (genes listed for only part of it)
1. 3-Phospho-D-glycerate <=> 3-Phosphonooxypyruvate. 3-Phospho-D-glycerate + NAD+ <=> 3-Phosphonooxypyruvate + NADH + H+ (R01513, EC 1.1.1.95). Catalysed by D-3-phosphoglycerate dehydrogenase / 2-oxoglutarate reductase: serA (L21SP4_00965).
2. 3-Phosphonooxypyruvate <=> O-Phospho-L-serine. O-Phospho-L-serine + 2-Oxoglutarate <=> 3-Phosphonooxypyruvate + L-Glutamate (R04173, EC 2.6.1.52). Catalysed by phosphoserine aminotransferase: serC (L21SP4_00848).
3. O-Phospho-L-serine => L-Serine. Reaction R00582. No gene is listed for this step.

Reaction sequence 16 (genes listed for only part of it)
1. Chorismate <=> Prephenate (R01715, EC 5.4.99.5). Catalysed by chorismate mutase / prephenate dehydratase: pheA (L21SP4_01015).
2. Prephenate => L-Arogenate. Reaction R01731. No gene is listed for this step.
3. L-Arogenate => L-Tyrosine. L-Arogenate + NAD+ <=> L-Tyrosine + CO2 + NADH + H+ (R00732, EC 1.3.1.43). Catalysed by cyclohexadieny/prephenate dehydrogenase: tyrC (L21SP4_01018).

Reaction sequence 17 (genes listed for only part of it)
1. D-Ribulose 5-phosphate + Formaldehyde <=> D-arabino-Hex-3-ulose 6-phosphate. Reaction R05338. No gene is listed for this step.
2. D-arabino-Hex-3-ulose 6-phosphate <=> D-Fructose 6-phosphate. Reaction R05339. No gene is listed for this step.
3. D-Fructose 6-phosphate <=> D-Fructose 1,6-bisphosphate. ATP + D-Fructose 6-phosphate <=> ADP + D-Fructose 1,6-bisphosphate (R00756, EC 2.7.1.11). Catalysed by 6-phosphofructokinase 1: pfp_1 (L21SP4_00130); ATP-dependent phosphofructokinase / diphosphate-dependent phosphofructokinase: pfkA1 (L21SP4_01271), pfp_2 (L21SP4_01747).
4. D-Fructose 1,6-bisphosphate <=> D-Glyceraldehyde 3-phosphate. D-Fructose 1,6-bisphosphate <=> Glycerone phosphate + D-Glyceraldehyde 3-phosphate (R01068, EC 4.1.2.13). Catalysed by fructose-bisphosphate aldolase, class II: fba (L21SP4_00013), fbaA (L21SP4_01239); fructose-bisphosphate aldolase, class I: fbaB (L21SP4_00875).

Further reactions
  N-Succinyl-2-L-amino-6-oxoheptanedioate => N-Succinyl-LL-2,6-diaminoheptanedioate. N-Succinyl-LL-2,6-diaminoheptanedioate + 2-Oxoglutarate <=> N-Succinyl-2-L-amino-6-oxoheptanedioate + L-Glutamate (R04475, EC 2.6.1.17). Catalysed by acetylornithine/N-succinyldiaminopimelate aminotransferase: argD.
  N-Acetyl-L-citrulline => L-Citrulline. N-Acetyl-L-citrulline + H2O <=> Acetate + L-Citrulline (R09107, EC 3.5.1.16). Catalysed by acetylornithine deacetylase: argE.
  L-Methionine => S-Adenosyl-L-methionine. Orthophosphate + Diphosphate + S-Adenosyl-L-methionine <=> ATP + L-Methionine + H2O (R00177, EC 2.5.1.6). Catalysed by S-adenosylmethionine synthetase: metK (L21SP4_00795).
  O-Phospho-L-homoserine => L-Threonine. O-Phospho-L-homoserine + H2O <=> L-Threonine + Orthophosphate (R01466, EC 4.2.3.1). Catalysed by threonine synthase: thrC (L21SP4_00832).
  Prephenate => Phenylpyruvate. Prephenate <=> Phenylpyruvate + H2O + CO2 (R01373, EC 4.2.1.51). Catalysed by chorismate mutase / prephenate dehydratase: pheA.
  Phenylpyruvate => L-Phenylalanine. L-Phenylalanine + 2-Oxoglutarate <=> Phenylpyruvate + L-Glutamate (R00694, EC 2.6.1.1, 2.6.1.9). Catalysed by aspartate aminotransferase: aspC (L21SP4_02149); histidinol-phosphate aminotransferase: hisC, hisC2.
  Prephenate => 3-(4-Hydroxyphenyl)pyruvate. Prephenate + NAD+ <=> 3-(4-Hydroxyphenyl)pyruvate + CO2 + NADH + H+ (R01728, EC 1.3.1.12). Catalysed by cyclohexadieny/prephenate dehydrogenase: tyrC.
  3-(4-Hydroxyphenyl)pyruvate => L-Tyrosine. L-Tyrosine + 2-Oxoglutarate <=> 3-(4-Hydroxyphenyl)pyruvate + L-Glutamate (R00734, EC 2.6.1.1, 2.6.1.9). Catalysed by aspartate aminotransferase: aspC; histidinol-phosphate aminotransferase: hisC, hisC2.
  L-Arogenate => L-Phenylalanine. L-Arogenate <=> L-Phenylalanine + H2O + CO2 (R00691, EC 4.2.1.51). Catalysed by chorismate mutase / prephenate dehydratase: pheA.
  D-Ribose 5-phosphate => 5-Phospho-alpha-D-ribose 1-diphosphate. ATP + D-Ribose 5-phosphate <=> AMP + 5-Phospho-alpha-D-ribose 1-diphosphate (R01049, EC 2.7.6.1). Catalysed by ribose-phosphate pyrophosphokinase: prs (L21SP4_01188).
  Pyruvate => Oxaloacetate. ATP + Pyruvate + HCO3- <=> ADP + Orthophosphate + Oxaloacetate (R00344, EC 6.4.1.1). Catalysed by pyruvate carboxylase subunit B: L21SP4_00826.
  3-Methyl-2-oxobutanoic acid => alpha-Isopropylmalate. alpha-Isopropylmalate + CoA <=> Acetyl-CoA + 3-Methyl-2-oxobutanoic acid + H2O (R01213, EC 2.3.3.13). Catalysed by 2-isopropylmalate synthase: leuA_1 (L21SP4_00508), leuA_2 (L21SP4_01845).
  alpha-Isopropylmalate => (2R,3S)-3-Isopropylmalate. (2R,3S)-3-Isopropylmalate <=> alpha-Isopropylmalate (R10170, EC 4.2.1.33). Catalysed by 3-isopropylmalate/(R)-2-methylmalate dehydratase large subunit: leuC; 3-isopropylmalate/(R)-2-methylmalate dehydratase small subunit: leuD1.
  (2R,3S)-3-Isopropylmalate => 4-Methyl-2-oxopentanoate. (2R,3S)-3-Isopropylmalate + NAD+ <=> 4-Methyl-2-oxopentanoate + CO2 + NADH + H+ (R10052, EC 1.1.1.85). Catalysed by 3-isopropylmalate dehydrogenase: leuB.
  L-Aspartate <=> Oxaloacetate. L-Aspartate + 2-Oxoglutarate <=> Oxaloacetate + L-Glutamate (R00355, EC 2.6.1.1). Catalysed by aspartate aminotransferase: aspC.
  L-Aspartate => L-Asparagine. ATP + L-Aspartate + L-Glutamine + H2O <=> AMP + Diphosphate + L-Asparagine + L-Glutamate (R00578, EC 6.3.5.4). Catalysed by asparagine synthase (glutamine-hydrolysing): asnB_1 (L21SP4_00477), asnB_2 (L21SP4_01755), asnB_3 (L21SP4_02302).
  L-Glutamate => L-Glutamine. ATP + L-Glutamate + Ammonia <=> ADP + Orthophosphate + L-Glutamine (R00253, EC 6.3.1.2). Catalysed by glutamine synthetase: glnA (L21SP4_01522).
  L-Glutamine => L-Glutamate. 2 L-Glutamate + NADP+ <=> L-Glutamine + 2-Oxoglutarate + NADPH + H+ (R00114, EC 1.4.1.13). Catalysed by glutamate synthase (NADPH) small chain: gltD (L21SP4_01100), gltB_1 (L21SP4_01293).
  Glycine <=> L-Serine. 5,10-Methylenetetrahydrofolate + Glycine + H2O <=> Tetrahydrofolate + L-Serine (R00945, EC 2.1.2.1). Catalysed by glycine hydroxymethyltransferase: glyA2 (L21SP4_00712), glyA (L21SP4_01852).
  (S)-1-Pyrroline-5-carboxylate => L-Proline. L-Proline + NAD+ <=> (S)-1-Pyrroline-5-carboxylate + NADH + H+ (R01248, EC 1.5.1.2). Catalysed by pyrroline-5-carboxylate reductase: proC.
  O-Phospho-L-serine => L-Cysteine. O-Phospho-L-serine + Hydrogen sulfide <=> L-Cysteine + Orthophosphate (R07274, EC 2.5.1.47). Catalysed by cysteine synthase: cysK.
  L-Histidinol => L-Histidine. L-Histidinol + 2 NAD+ + H2O <=> L-Histidine + 2 NADH + 2 H+ (R01158, EC 1.1.1.23). Catalysed by histidinol dehydrogenase: hisD.
  L-Leucine <=> 4-Methyl-2-oxopentanoate. L-Leucine + 2-Oxoglutarate <=> 4-Methyl-2-oxopentanoate + L-Glutamate (R01090, EC 2.6.1.42). Catalysed by branched-chain amino acid aminotransferase: ilvE_2.

This pathway is Biosynthesis of amino acids - Kiritimatiella glycovorans.
KEGG pathway vbl01230
Class: Pathway map

This map presents a modular architecture of the biosynthesis pathways of twenty amino acids, which may be viewed as consisting of the core part and its extensions. The core part is the KEGG module for conversion of three-carbon compounds from glyceraldehyde-3P to pyruvate, together with the pathways around serine and glycine. This KEGG module is the most conserved one in the KEGG MODULE database and is found in almost all the completely sequenced genomes. The extensions are the pathways containing the reaction modules RM001, RM033, RM032, and RM002 for biosynthesis of branched-chain amino acids (left) and basic amino acids (bottom), and the pathways for biosynthesis of histidine and aromatic amino acids (top right). It is interesting to note that the so-called essential amino acids that cannot be synthesized in human and other organisms generally appear in these extensions. Furthermore, the bottom extension of basic amino acids appears to be most divergent containing multiple pathways for lysine biosynthesis and multiple gene sets for arginine biosynthesis.

Modules complete in this genome
  Lysine biosynthesis, DAP aminotransferase pathway, aspartate => lysine (M00527)
  Valine/isoleucine biosynthesis, pyruvate => valine / 2-oxobutanoate => isoleucine (M00019)
  Cysteine biosynthesis, serine => cysteine (M00021)
  Tryptophan biosynthesis, chorismate => tryptophan (M00023)
  Ornithine biosynthesis, glutamate => ornithine (M00028)
  Citrate cycle, first carbon oxidation, oxaloacetate => 2-oxoglutarate (M00010)
  PRPP biosynthesis, ribose-5P => PRPP (M00005)
  Proline biosynthesis, glutamate => proline (M00015)
  Leucine biosynthesis, 2-oxoisovalerate => 2-oxoisocaproate (M00432)
  Arginine biosynthesis, ornithine => arginine (M00844)
